# Two-component system - Proteus mirabilis HI4320
KEGG pathway pmr02020
Organism: Proteus mirabilis HI4320 (Prokaryotes > Bacteria > Enterobacteria > Proteus)
Projected from a reference pathway through KEGG orthologs, so not all of it need apply to this organism.
Class: Environmental Information Processing > Signal transduction

Two-component signal transduction systems enable bacteria to sense, respond, and adapt to changes in their environment or in their intracellular state. Each two-component system consists of a sensor protein-histidine kinase (HK) and a response regulator (RR). In the prototypical two-component pathway, the sensor HK phosphorylates its own conserved His residue in response to a signal(s) in the environment. Subsequently, the phosphoryl group of HK is transferred onto a specific Asp residue on the RR. The activated RR can then effect changes in cellular physiology, often by regulating gene expression. Two-component pathways thus often enable cells to sense and respond to stimuli by inducing changes in transcription.

Interactions and regulation (reference wiring, genes placed by orthology):
Orthophosphate is linked to phoR (relation type not given).
phoR activates phoB by phosphorylation.
phoB induces expression of phoA.
Nitrate/Nitrite is linked to narX (relation type not given).
narX activates narL by phosphorylation.
narL represses expression of frdA, frdB, frdC and frdD.
narL induces expression of narG, narH, narJ and narI.
Magnesium cation is linked to phoQ (relation type not given).
phoQ activates phoP by phosphorylation.
phoP induces expression of PMI2950 [pagC]/PMI1366 [pagC].
Polymyxin B is linked to phoQ (relation type not given).
Potassium cation is linked to envZ (relation type not given).
envZ activates ompR by phosphorylation.
ompR induces expression of ompF/PMI0044 [ompF].
D-Glucose 6-phosphate is linked to PMI2408 [uhpC]/PMI0191 [uhpC] (relation type not given).
L-Fucose is linked to PMI0192 [fusK] (relation type not given).
PMI0192 [fusK] activates PMI0193 [fusR] by phosphorylation.
cpxA activates cpxR by phosphorylation.
D-Glucose is linked to the complex of rcsC + rcsF (relation type not given).
The complex of rcsC + rcsF activates rsbA by phosphorylation.
rsbA activates rcsB by phosphorylation.
baeS activates baeR by phosphorylation.
baeR represses expression of mdtA, mdtB and mdtC.
Potassium cation activates kdpD.
kdpD activates kdpE by phosphorylation.
Ubiquinone/Menaquinone/2-Demethylmenaquinone inhibits arcB.
arcB activates arcA by phosphorylation.
glnD activates glnB.
glnB activates ntrB.
ntrB activates glnG by phosphorylation.
glnG induces expression of glnA.
Nitrogen is linked to ntrB (relation type not given).
pgtC activates pgtB.
pgtB activates pgtA by phosphorylation.
PMI1874 [glrK] activates the complex of PMI1872 [glrR] + rpoN by phosphorylation.
The complex of cheA + aer group (aer, PMI1666 [tsr], PMI2808 [tsr], PMI2809 [tsr], PMI1665 [tap]) + cheW activates cheY and cheB by phosphorylation.
cheB inhibits aer group by demethylation.
cheR activates aer group by methylation.
Tetrathionate is linked to ttrS (relation type not given).
ttrS activates ttrR by phosphorylation.
ttrR induces expression of ttrA, ttrB and ttrC.
flgM inhibits fliA.

Genes:
phoR (PMI0052): phosphate regulon sensor protein (two-component histidine kinase) [K07636; EC 2.7.13.3]
phoB (PMI0051): phosphate regulon transcriptional regulator (two-component response regulator) [K07657]
phoA (PMI2500): alkaline phosphatase precursor [K01077; EC 3.1.3.1]
pstS (PMI2893): phosphate ABC transporter, substrate-binding protein [K02040]
phoQ (PMI0884): two-component sensor kinase [K07637; EC 2.7.13.3]
phoP (PMI0885): two-component response regulator [K07660]
PMI2950: putative outer membrane protein [K07804]
PMI1366: putative exported protein [K07804]
envZ (PMI2892): osmolarity sensor protein (two-component system sensor kinase) [K07638; EC 2.7.13.3]
ompR (PMI2891): osmolarity transcriptional regulator (two-component system response regulator) [K07659]
ompF (PMI0765): outer membrane porin [K09476]
PMI0044: putative outer membrane protein [K09476]
cpxA (PMI3198): two-component system sensor kinase [K07640; EC 2.7.13.3]
cpxR (PMI3199): two component system response regulator [K07662]
baeS (PMI1588): two-component system sensor kinase [K07642; EC 2.7.13.3]
baeR (PMI1589): two-component system response regulator [K07664]
mdtA (PMI1585): multidrug resistance protein [K07799]
mdtB (PMI1586): multidrug resistance protein [K07788]
mdtC (PMI1587): multidrug resistance protein [K07789]
arnB (PMI1043): UDP-4-amino-4-deoxy-l-arabinose--oxoglutarate aminotransferase [K07806; EC 2.6.1.87]
flhD (PMI1672): flagellar transcriptional activator [K02403]
flhC (PMI1671): flagellar transcriptional activator [K02402]
fliC2 (PMI1619): flagellin 2 [K02406]
fliC1 (PMI1620): flagellin 1 [K02406]
fliA (PMI1618): RNA polymerase sigma factor for flagellar operon [K02405]
motA (PMI1670): chemotaxis protein (motility protein A) [K02556]
kdpD (PMI1227): two-component sensor kinase [K07646; EC 2.7.13.3]
kdpE (PMI1226): two-component response regulator of kdp operon [K07667]
arcB (PMI3678): aerobic respiration control sensor/response regulatory protein [K07648; EC 2.7.13.3]
arcA (PMI3719): aerobic respiration control protein [K07773]
PMI2935: putative membrane protein [K07793]
PMI1230: putative membrane protein [K07793]
PMI2936: putative membrane protein [K07794]
PMI1229: putative membrane protein [K07794]
PMI2937: putative exported protein [K07795]
dnaA (PMI3132): chromosomal replication initiator protein [K02313]
PMI0231: putative citrate lyase beta chain [K01644; EC 4.1.3.34]
dcuB (PMI0389): anaerobic C4-dicarboxylate transporter [K07792]
sfcA (PMI0642): NAD-dependent malic enzyme [K00027; EC 1.1.1.38]
narX (PMI3569): nitrate/nitrite teo-component system, sensor kinase [K07673; EC 2.7.13.3]
narL (PMI3568): nitrate/nitrite two-component system, response regulator [K07684]
narP (PMI1553): nitrate/nitrite response regulator [K07685]
narG (PMI3571): respiratory nitrate reductase 1 alpha chain [K00370; EC 1.7.5.1, 1.7.99.-]
narH (PMI3572): respiratory nitrate reductase 1 beta chain [K00371; EC 1.7.5.1, 1.7.99.-]
narI (PMI3574): respiratory nitrate reductase 1 gamma chain [K00374; EC 1.7.5.1, 1.7.99.-]
narJ (PMI3573): respiratory nitrate reductase 1 delta chain [K00373]
frdA (PMI3588): fumarate reductase flavoprotein subunit [K00244; EC 1.3.5.1]
frdB (PMI3587): fumarate reductase iron-sulfur protein [K00245; EC 1.3.5.1]
frdC (PMI3586): fumarate reductase subunit C [K00246]
frdD (PMI3585): fumarate reductase subunit D [K00247]
PMI2408: MFS-family transporter [K07783]
PMI0191: MFS-family transporter [K07783]
PMI0192: two-component sensor kinase [K20263; EC 2.7.13.3]
PMI0193: two-component response regulator [K20264]
rcsF (PMI2262): regulator of colanic acid capsule synthesis [K06080]
rcsC (PMI1731): two component system, [includes both sensor kinase and response regulator domains] (capsular synthesis regulator component C) [K07677; EC 2.7.13.3]
rsbA (PMI1729): swarming behavior regulation two-component system, sensor kinase [K07676; EC 2.7.13.3]
rcsB (PMI1730): two component system, response regulator (capsular synthesis regulator component B) [K07687]
PMI1522: response regulator [K07689]
csrA (PMI0377): carbon storage regulator [K03563]
PMI1467: fimbrial chaperone protein [K07346]
PMI3436: fimbrial chaperone [K07346]
PMI2534: fimbrial chaperone [K07346]
atfB (PMI2729): type 1 fimbrial chaperone protein [K07346]
PMI3350: fimbrial chaperone [K07346]
PMI1063: fimbrial chaperone [K07346]
PMI0534: fimbrial usher protein [K07347]
PMI2212: fimbrial outer membrane usher protein [K07347]
PMI3437: fimbrial outer membrane usher protein [K07347]
PMI3349: fimbrial outer membrane usher protein [K07347]
atfC (PMI2730): outer membrane usher protein [K07347]
PMI2533: outer membrane usher protein [K07347]
PMI1062: Fimbrial usher protein [K07347]
PMI1186: outer membrane fimbrial usher protein [K07347]
PMI1195: outer membrane fimbrial usher protein [K07347]
glnD (PMI2287): [protein-PII] uridylyltransferase [K00990; EC 2.7.7.59]
glnB (PMI1870): nitrogen regulatory protein P-II [K04751]
ntrB (PMI2883): nitrogen regulation protein NR(II) (two-component system sensor kinase) [K07708; EC 2.7.13.3]
glnG (PMI2884): nitrogen regulation protein NR(I) (two-component system response regulator) [K07712]
glnA (PMI2882): glutamine synthetase [K01915; EC 6.3.1.2]
pgtC (PMI2407): phosphoglycerate transport system, substrate-binding/regulatory protein [K08478]
pgtB (PMI2406): putative phosphoglycerate transport system sensor kinase [K08475; EC 2.7.13.3]
pgtA (PMI2405): phosphoglycerate transport system transcriptional regulator [K08476]
rpoN (PMI3648): RNA polymerase sigma-54 factor (sigma-N) [K03092]
PMI1874: two-component system sensor kinase [K07711; EC 2.7.13.3]
PMI1872: putative two-component system response regulator (sigma-54 interacting regulator) [K07715]
hyb0 (PMI0031): hydrogenase-2 small chain precursor [K06282; EC 1.12.99.6]
hybC (PMI0034): hydrogenase-2 large subunit [K06281; EC 1.12.99.6]
cheR (PMI1664): chemotaxis protein methyltransferase [K00575; EC 2.1.1.80]
PMI1666: methyl-accepting chemotaxis protein [K05874]
PMI2808: methyl-accepting chemotaxis protein [K05874]
PMI2809: methyl-accepting chemotaxis protein [K05874]
PMI1665: methyl-accepting chemotaxis protein [K05877]
aer (PMI2813): aerotaxis receptor [K03776]
cheW (PMI1667): chemotaxis protein [K03408]
cheA (PMI1668): chemotaxis protein [K03407; EC 2.7.13.3]
cheY (PMI1662): chemotaxis response regulator [K03413]
cheB (PMI1663): chemotaxis response regulator protein-glutamate methylesterase [K03412; EC 3.1.1.61, 3.5.1.44]
ttrS (PMI1684): two component system sensor kinase of tetrathionate reductase complex [K13040; EC 2.7.13.3]
ttrR (PMI1685): two component system response regulator of tetrathionate reductase complex [K13041]
ttrA (PMI1681): tetrathionate reductase subunit A [K08357]
ttrB (PMI1683): tetrathionate reductase subunit B [K08358]
ttrC (PMI1682): tetrathionate reductase subunit C [K08359]
gltL (PMI0434): glutamate/aspartate ABC transporter, ATP-binding protein [K10004; EC 7.4.2.1]
gltK (PMI0435): glutamate/aspartate ABC transporter, permease protein [K10002]
gltJ (PMI0436): glutamate/aspartate ABC transporter, permease protein [K10003]
gltI (PMI0437): glutamate/aspartate ABC transporter, substrate-binding protein [K10001]
crp (PMI2820): catabolite gene activator (cAMP receptor protein) [K10914]
glsA (PMI0329): putative glutaminase [K01425; EC 3.5.1.2]
cydA (PMI0573): cytochrome D ubiquinol oxidase subunit I [K00425; EC 7.1.1.7]
PMI2377: putative cytochrome bd ubiquinol oxidase, subunit I [K00425; EC 7.1.1.7]
PMI1434: cytochrome oxidase subunit I [K00425; EC 7.1.1.7]
cydB (PMI0574): cytochrome D ubiquinol oxidase subunit II [K00426; EC 7.1.1.7]
PMI2376: cytochrome bd ubiquinol oxidase subunit II [K00426; EC 7.1.1.7]
PMI1435: cytochrome oxidase subunit II [K00426; EC 7.1.1.7]
PMI0575: putative membrane protein [K00424; EC 7.1.1.7]
PMI2028: putative toxin transporter [K12530]
PMI2029: putative HlyD-family toxin secretion protein [K12532]
PMI2030: putative toxin transporter [K12531]
tolC (PMI2349): outer membrane protein TolC precursor [K12340]
PMI1266: channel-forming component of a multidrug resistance efflux pump [K12340]
rffE (PMI3318): UDP-N-acetylglucosamine 2-epimerase [K01791; EC 5.1.3.14]
rffD (PMI3319): UDP-N-acetyl-D-mannosamine dehydrogenase [K02472; EC 1.1.1.336]
PMI3707: FecR-like transcriptional regulator [K07165]
flgM (PMI1656): negative regulator of flagellin synthesis (anti-sigma-28 factor) [K02398]
